One subsystem of filtered-Reactions.tbl (DriesClose/Validation-PaRMMoSaHN), a genome-scale metabolic model of an organism or community that the file does not name: 5 reactions and 3 genes.

1. glutathione:NAD+ oxidoreductase, EC 1.8.1.7, 1.6.4.2
   NAD + 2 GSH ⇌ H+ + NADH + Oxidized glutathione  (cytosol)
   Genes: KDHFCO_00385 or KDHFCO_12095

2. glutathione:NADP+ oxidoreductase, EC 1.8.1.7, 1.6.4.2
   2 GSH + NADP ⇌ H+ + Oxidized glutathione + NADPH  (cytosol)
   Genes: KDHFCO_00385 or KDHFCO_12095

3. Glutathione:hydrogen-peroxide oxidoreductase, EC 1.11.1.9
   2 GSH + H2O2 → 2 H2O + Oxidized glutathione  (cytosol)
   Genes: KDHFCO_05710

4. Glutathione: 5-HPETE oxidoreductase, EC 1.11.1.9
   2 GSH + 5(S)-HPETE → H2O + Oxidized glutathione + 5-HETE  (cytosol)
   Genes: KDHFCO_05710

5. Glutathione: 15-HPETE oxidoreductase, EC 1.11.1.9
   2 GSH + 15(S)-HPETE → H2O + Oxidized glutathione + 15(S)-HETE  (cytosol)
   Genes: KDHFCO_05710

Genes: KDHFCO_00385, KDHFCO_12095, KDHFCO_05710

Subsystem: glutathione-peroxide redox reactions